AGORA 1.03 Streptococcus gallolyticus subsp. gallolyticus ATCC 43143: Starch and sucrose metabolism
Organism: Streptococcus gallolyticus subsp. gallolyticus ATCC 43143
23 reactions and 13 genes.

1. Amylomaltase (maltotriose), EC 2.4.1.25
   Maltose + maltotriose => D-glucose + Maltotetraose  (cytosol)
   Genes: g.3836.peg.50

2. beta-glucosidase (methyl-alpha-D-glucoside)
   H2O + alpha-Methyl-D-glucoside <=> D-glucose + methanol  (cytosol)
   Genes: g.3836.peg.1584 or g.3836.peg.830

3. beta-glucosidase
   H2O + beta-Methylglucoside <=> D-glucose + methanol  (cytosol)
   Genes: g.3836.peg.1584 or g.3836.peg.830

4. Amylomaltase (maltotetraose), EC 2.4.1.25
   Maltose + Maltotetraose => D-glucose + maltopentaose  (cytosol)
   Genes: g.3836.peg.50

5. Amylomaltase (maltopentaose), EC 2.4.1.25
   Maltose + maltopentaose => D-glucose + Maltohexaose  (cytosol)
   Genes: g.3836.peg.50

6. Amylomaltase (maltohexaose), EC 2.4.1.25
   Maltose + Maltohexaose => D-glucose + maltoheptaose  (cytosol)
   Genes: g.3836.peg.50

7. Maltodextrin phosphorylase (maltoheptaose), EC 2.4.1.1
   maltoheptaose + phosphate <=> D-Glucose 1-phosphate + Maltohexaose  (cytosol)
   Genes: g.3836.peg.72

8. 3 phospho D glyceroyl phosphate alpha D glucose 1 phosphate 6 phosphotransferase
   3-Phospho-D-glyceroyl phosphate + D-Glucose 1-phosphate <=> 3-Phospho-D-glycerate + Alpha-D-Glucose 1,6-bisphosphate  (cytosol)
   Genes: g.3836.peg.2027

9. Maltodextrin phosphorylase (maltopentaose), EC 2.4.1.1
   maltopentaose + phosphate <=> D-Glucose 1-phosphate + Maltotetraose  (cytosol)
   Genes: g.3836.peg.72

10. Maltodextrin phosphorylase (maltohexaose), EC 2.4.1.1
   Maltohexaose + phosphate <=> D-Glucose 1-phosphate + maltopentaose  (cytosol)
   Genes: g.3836.peg.72

11. Alpha-Amylase, Extracellular (Strch1 -> Strch2)
   8 H2O + starch, structure 1 (1,6-{7[1,4-Glc], 4[1,4-Glc]}) => 8 D-glucose + starch, structure 2 (1,6-{2[1,4-Glc], [1,4-Glc]})  (extracellular space)

12. Oligo-1, 6-Glucosidase (Strch2 ->Strch3), Extracellular
   H2O + starch, structure 2 (1,6-{2[1,4-Glc], [1,4-Glc]}) => D-glucose + Maltose  (extracellular space)

13. Alpha-Amylase, Extracellular (Glygn2 -> Glygn4)
   glycogen, structure 2 (glycogenin-1,6-{7[1,4-Glc], 4[1,4-Glc]}) + 8 H2O => 8 D-glucose + glycogen, structure 4 (glycogenin-1,6-{2[1,4-Glc], [1,4-Glc]})  (extracellular space)

14. Oligo-1, 6-Glucosidase (Glygn4 -> Glygn5), Extracellular
   glycogen, structure 4 (glycogenin-1,6-{2[1,4-Glc], [1,4-Glc]}) + H2O => D-glucose + glycogen, structure 5 (glycogenin-2[1,4-Glc])  (extracellular space)

15. Glucoamylase, Extracellular (Glygn5 -> Malt)
   glycogen, structure 5 (glycogenin-2[1,4-Glc]) + H2O => Tyr-194 of apo-glycogenin protein (primer for glycogen synthesis) + Maltose  (extracellular space)

16. 1,4-beta-D-Glucan glucohydrolase, EC 3.2.1.21, 3.2.1.74
   cellobiose + H2O => 2 D-glucose  (cytosol)
   Genes: (g.3836.peg.830 or g.3836.peg.1584) or g.3836.peg.1581

17. 1,4-beta-D-Glucan glucohydrolase, reversible
   cellobiose + H2O <=> 2 beta D-glucose  (cytosol)
   Genes: g.3836.peg.830 or g.3836.peg.1584

18. beta-fructofuranosidase, EC 3.2.1.26
   H2O + Sucrose 6-phosphate => D-Fructose + D-Glucose 6-phosphate  (cytosol)
   Genes: g.3836.peg.27 or g.3836.peg.638

19. glycogen synthase (ADPGlc), EC 2.4.1.21
   ADP alpha-D-glucoside(2-) => ADP + Glycogen + H+  (cytosol)
   Genes: g.3836.peg.2261

20. glycogen phosphorylase
   Glycogen + phosphate => D-Glucose 1-phosphate  (cytosol)
   Genes: g.3836.peg.72 or g.3836.peg.2007

21. maltose-6-phosphate hydrolase
   H2O + Maltose 6-phosphate => D-Glucose 6-phosphate + D-glucose  (cytosol)

22. maltose O-acetyltransferase, EC 2.3.1.79
   Acetyl-CoA + Maltose <=> Acetyl-maltose + CoA  (cytosol)
   Genes: g.3836.peg.635 or g.3836.peg.339

23. trehalose-6-phosphate hydrolase, EC 3.2.1.122, 3.2.1.93
   H2O + alpha,alpha-Trehalose 6-phosphate => D-Glucose 6-phosphate + D-glucose  (cytosol)
   Genes: g.3836.peg.1665